Reactions with no subsystem in Sulfurospirillum multivorans DSM 12446 (part 2 of 2)
Subsystem of KBase model GCF_000568815.1, a genome-scale metabolic model of Sulfurospirillum multivorans DSM 12446. It holds 214 reactions and 174 genes.

reaction | equation | compartment | EC | gene rule | PMID
rxn05364_c0: 6-methyl-3-oxo-octanoyl-ACP:NADP+ oxidoreductase | NADPH + H+ + 6-methyl-3-oxo-octanoyl-ACP ⇌ NADP + 6-methyl-3-hydroxy-octanoyl-ACP | cytosol | 1.1.1.0 | SMUL_RS07300 and SMUL_RS15850 and SMUL_RS12590 and SMUL_RS08435 and SMUL_RS14585 | -
rxn05365_c0: 6-methyl-3-hydroxy-octanoyl-ACP hydro-lyase | 6-methyl-3-hydroxy-octanoyl-ACP → H2O + 6-methyl-trans-oct-2-enoyl-ACP | cytosol | 4.2.1.0 | - | -
rxn05434_c0: 6-methyl-trans-oct-2-enoyl-ACP:NAD+ oxidoreductase (A-specific) | NADH + H+ + 6-methyl-trans-oct-2-enoyl-ACP → NAD + 6-methyl-octanoyl-ACP | cytosol | 1.3.1.0 | SMUL_RS02905 | -
rxn05367_c0: 6-methyl-octanoyl-ACP:malonyl-[acyl-carrier-protein] C-acyltransferase (decarboxylating) | Malonyl-acyl-carrierprotein- + 6-methyl-octanoyl-ACP → CO2 + ACP + 8-methyl-3-oxo-decanoyl-ACP | cytosol | 2.3.1.0 | SMUL_RS14620 and SMUL_RS12580 and SMUL_RS01540 | -
rxn05368_c0: 8-methyl-3-oxo-decanoyl-ACP:NADP+ oxidoreductase | NADPH + H+ + 8-methyl-3-oxo-decanoyl-ACP ⇌ NADP + 8-methyl-3-hydroxy-decanoyl-ACP | cytosol | 1.1.1.0 | SMUL_RS07300 and SMUL_RS15850 and SMUL_RS12590 and SMUL_RS08435 and SMUL_RS14585 | -
rxn05369_c0: 8-methyl-3-hydroxy-decanoyl-ACP hydro-lyase | 8-methyl-3-hydroxy-decanoyl-ACP → H2O + 8-methyl-trans-dec-2-enoyl-ACP | cytosol | 4.2.1.0 | - | -
rxn05435_c0: 8-methyl-trans-dec-2-enoyl-ACP:NAD+ oxidoreductase (A-specific) | NADH + H+ + 8-methyl-trans-dec-2-enoyl-ACP → NAD + 8-methyl-decanoyl-ACP | cytosol | 1.3.1.0 | SMUL_RS02905 | -
rxn05371_c0: 8-methyl-decanoyl-ACP:malonyl-[acyl-carrier-protein] C-acyltransferase (decarboxylating) | Malonyl-acyl-carrierprotein- + 8-methyl-decanoyl-ACP → CO2 + ACP + 10-methyl-3-oxo-dodecanoyl-ACP | cytosol | 2.3.1.0 | SMUL_RS14620 and SMUL_RS12580 and SMUL_RS01540 | -
rxn05372_c0: 10-methyl-3-oxo-dodecanoyl-ACP:NADP+ oxidoreductase | NADPH + H+ + 10-methyl-3-oxo-dodecanoyl-ACP ⇌ NADP + 10-methyl-3-hydroxy-dodecanoyl-ACP | cytosol | 1.1.1.0 | SMUL_RS07300 and SMUL_RS15850 and SMUL_RS12590 and SMUL_RS08435 and SMUL_RS14585 | -
rxn05373_c0: 10-methyl-3-hydroxy-dodecanoyl-ACP hydro-lyase | 10-methyl-3-hydroxy-dodecanoyl-ACP → H2O + 10-methyl-trans-dodec-2-enoyl-ACP | cytosol | 4.2.1.0 | - | -
rxn05436_c0: 10-methyl-trans-dodec-2-enoyl-ACP:NAD+ oxidoreductase (A-specific) | NADH + H+ + 10-methyl-trans-dodec-2-enoyl-ACP → NAD + 10-methyl-dodecanoyl-ACP | cytosol | 1.3.1.0 | SMUL_RS02905 | -
rxn05375_c0: 10-methyl-dodecanoyl-ACP:malonyl-[acyl-carrier-protein] C-acyltransferase (decarboxylating) | Malonyl-acyl-carrierprotein- + 10-methyl-dodecanoyl-ACP → CO2 + ACP + 12-methyl-3-oxo-tetra-decanoyl-ACP | cytosol | 2.3.1.0 | SMUL_RS14620 and SMUL_RS12580 and SMUL_RS01540 | -
rxn05376_c0: 12-methyl-3-oxo-tetra-decanoyl-ACP:NADP+ oxidoreductase | NADPH + H+ + 12-methyl-3-oxo-tetra-decanoyl-ACP ⇌ NADP + 12-methyl-3-hydroxy-tetra-decanoyl-ACP | cytosol | 1.1.1.0 | SMUL_RS07300 and SMUL_RS15850 and SMUL_RS12590 and SMUL_RS08435 and SMUL_RS14585 | -
rxn05377_c0: 12-methyl-3-hydroxy-tetra-decanoyl-ACP hydro-lyase | 12-methyl-3-hydroxy-tetra-decanoyl-ACP → H2O + 12-methyl-trans-tetra-dec-2-enoyl-ACP | cytosol | 4.2.1.0 | - | -
rxn05437_c0: 12-methyl-trans-tetra-dec-2-enoyl-ACP:NAD+ oxidoreductase (A-specific) | NADH + H+ + 12-methyl-trans-tetra-dec-2-enoyl-ACP → NAD + 12-methyl-tetra-decanoyl-ACP | cytosol | 1.3.1.0 | SMUL_RS02905 | -
rxn05379_c0: 12-methyl-tetra-decanoyl-ACP:malonyl-[acyl-carrier-protein] C-acyltransferase (decarboxylating) | Malonyl-acyl-carrierprotein- + 12-methyl-tetra-decanoyl-ACP → CO2 + ACP + 14-methyl-3-oxo-hexa-decanoyl-ACP | cytosol | 2.3.1.0 | SMUL_RS14620 and SMUL_RS12580 and SMUL_RS01540 | -
rxn05380_c0: 14-methyl-3-oxo-hexa-decanoyl-ACP:NADP+ oxidoreductase | NADPH + H+ + 14-methyl-3-oxo-hexa-decanoyl-ACP ⇌ NADP + 14-methyl-3-hydroxy-hexa-decanoyl-ACP | cytosol | 1.1.1.0 | SMUL_RS07300 and SMUL_RS15850 and SMUL_RS12590 and SMUL_RS08435 and SMUL_RS14585 | -
rxn05381_c0: 14-methyl-3-hydroxy-hexa-decanoyl-ACP hydro-lyase | 14-methyl-3-hydroxy-hexa-decanoyl-ACP → H2O + 14-methyl-trans-hexa-dec-2-enoyl-ACP | cytosol | 4.2.1.0 | - | -
rxn05438_c0: 14-methyl-trans-hexa-dec-2-enoyl-ACP:NAD+ oxidoreductase (A-specific) | NADH + H+ + 14-methyl-trans-hexa-dec-2-enoyl-ACP → NAD + 14-methyl-hexa-decanoyl-ACP | cytosol | 1.3.1.0 | SMUL_RS02905 | -
rxn10311_c0: anteisoheptadecanoyl-lipoteichoic acid synthesis (n=24), linked, N-acetylglucosamine substituted | 24 UDP-N-acetylglucosamine + Anteisoheptadecanoyllipoteichoic acid (n=24), linked, unsubstituted ⇌ 24 UDP + Anteisoheptadecanoyllipoteichoic acid (n=24), linked, N-acetyl-D-glucosamine | cytosol | 2.7.8.- | SMUL_RS12280 | -
rxn00973_c0: citrate hydroxymutase | Citrate ⇌ Isocitrate | cytosol | 4.2.1.3 | SMUL_RS07945 | -
rxn13783_c0: DNA replication | → DNA replication | cytosol | - | SMUL_RS09115 and SMUL_RS13560 and SMUL_RS15930 and SMUL_RS01990 and SMUL_RS00010 and SMUL_RS08620 and SMUL_RS04140 and SMUL_RS00005 and SMUL_RS09710 and SMUL_RS05475 and SMUL_RS00015 and SMUL_RS02990 and SMUL_RS11140 | -
rxn12637_c0: aminopeptidase | H2O + gly-asp-L ⇌ Glycine + L-Aspartate | cytosol | 3.4.13.18 | SMUL_RS13365 or SMUL_RS05245 or SMUL_RS01885 or SMUL_RS09570 | -
rxn12846_c0: Gly-Phe aminopeptidase | H2O + Gly-Phe ⇌ Glycine + L-Phenylalanine | cytosol | 3.4.11.2 | SMUL_RS13365 or SMUL_RS05245 or SMUL_RS01885 or SMUL_RS09570 | -
rxn12641_c0: aminopeptidase | H2O + L-alanylglycine ⇌ Glycine + L-Alanine | cytosol | 3.4.13.18 | SMUL_RS13365 or SMUL_RS05245 or SMUL_RS01885 or SMUL_RS09570 | -
rxn12847_c0: Gly-Try aminopeptidase | H2O + Gly-Tyr ⇌ Glycine + L-Tyrosine | cytosol | 3.4.11.2 | SMUL_RS13365 or SMUL_RS05245 or SMUL_RS01885 or SMUL_RS09570 | -
rxn12646_c0: aminopeptidase | H2O + Gly-Gln ⇌ Glycine + L-Glutamine | cytosol | 3.4.13.18 | SMUL_RS13365 or SMUL_RS05245 or SMUL_RS01885 or SMUL_RS09570 | -
rxn12844_c0: Gly-Cys aminopeptidase | H2O + Gly-Cys ⇌ Glycine + L-Cysteine | cytosol | 3.4.11.2 | SMUL_RS13365 or SMUL_RS05245 or SMUL_RS01885 or SMUL_RS09570 | -
rxn12634_c0: methionyl aminopeptidase | H2O + gly-glu-L ⇌ L-Glutamate + Glycine | cytosol | - | SMUL_RS13365 or SMUL_RS05245 or SMUL_RS01885 or SMUL_RS09570 | -
rxn01210_c0: 10-Formyltetrahydrofolate:L-glutamate ligase (ADP-forming) | ATP + L-Glutamate + 10-Formyltetrahydrofolate → ADP + Phosphate + H+ + 10-Formyl-THF-L-glutamate | cytosol | 6.3.2.12, 6.3.2.17 | SMUL_RS11240 | -
rxn12640_c0: methionyl aminopeptidase | H2O + ala-L-glu-L ⇌ L-Glutamate + L-Alanine | cytosol | - | SMUL_RS13365 or SMUL_RS05245 or SMUL_RS01885 or SMUL_RS09570 | -
rxn02339_c0: 4-Hydroxy-L-glutamate:2-oxoglutarate aminotransferase | 2-Oxoglutarate + 4-Hydroxy-L-glutamate ⇌ L-Glutamate + 4-Hydroxy-2-oxoglutarate | cytosol | 2.6.1.23 | SMUL_RS07670 and SMUL_RS08185 and SMUL_RS01140 | -
rxn12644_c0: methionyl aminopeptidase | H2O + ala-L-Thr-L ⇌ L-Alanine + L-Threonine | cytosol | - | SMUL_RS13365 or SMUL_RS05245 or SMUL_RS01885 or SMUL_RS09570 | -
rxn12639_c0: aminopeptidase | H2O + Ala-Gln ⇌ L-Alanine + L-Glutamine | cytosol | 3.4.13.18 | SMUL_RS13365 or SMUL_RS05245 or SMUL_RS01885 or SMUL_RS09570 | -
rxn12633_c0: aminopeptidase | H2O + ala-L-asp-L ⇌ L-Alanine + L-Aspartate | cytosol | 3.4.13.18 | SMUL_RS13365 or SMUL_RS05245 or SMUL_RS01885 or SMUL_RS09570 | -
rxn12642_c0: aminopeptidase | H2O + Ala-His ⇌ L-Alanine + L-Histidine | cytosol | 3.4.13.18 | SMUL_RS13365 or SMUL_RS05245 or SMUL_RS01885 or SMUL_RS09570 | -
rxn12636_c0: methionyl aminopeptidase | H2O + H+ + met-L-ala-L ⇌ L-Alanine + L-Methionine | cytosol | - | SMUL_RS13365 or SMUL_RS05245 or SMUL_RS01885 or SMUL_RS09570 | -
rxn12635_c0: aminopeptidase | H2O + Gly-Met ⇌ Glycine + L-Methionine | cytosol | 3.4.13.18 | SMUL_RS13365 or SMUL_RS05245 or SMUL_RS01885 or SMUL_RS09570 | -
rxn12845_c0: Gly-Leu aminopeptidase | H2O + Gly-Leu ⇌ Glycine + L-Leucine | cytosol | 3.4.11.2 | SMUL_RS13365 or SMUL_RS05245 or SMUL_RS01885 or SMUL_RS09570 | -
rxn12645_c0: methionyl aminopeptidase | H2O + gly-asn-L ⇌ Glycine + L-Asparagine | cytosol | - | SMUL_RS13365 or SMUL_RS05245 or SMUL_RS01885 or SMUL_RS09570 | -
rxn10060_c0: NAD kinase (dTTP) | NAD + TTP ⇌ NADP + H+ + dTDP | cytosol | 2.7.1.23 | SMUL_RS04280 | -
rxn10307_c0: palmitoyl-lipoteichoic acid synthesis (n=24), linked, N-acetylglucosamine substituted | 24 UDP-N-acetylglucosamine + Palmitoyllipoteichoic acid (n=24), linked, unsubstituted ⇌ 24 UDP + Palmitoyllipoteichoic acid (n=24), linked, N-acetyl-D-glucosamine | cytosol | 2.7.8.- | SMUL_RS12280 | -
rxn12638_c0: methionyl aminopeptidase | H2O + gly-pro-L → Glycine + L-Proline | cytosol | - | SMUL_RS13365 or SMUL_RS05245 or SMUL_RS01885 or SMUL_RS09570 | -
rxn05248_c0: FACOAL150(anteiso) | ATP + CoA + fa4 → PPi + AMP + fa4coa | cytosol | 6.2.1.3 | SMUL_RS00960 and SMUL_RS11665 and SMUL_RS10385 and SMUL_RS15855 and SMUL_RS09840 | -
rxn10314_c0: anteisopentadecanoyl-lipoteichoic acid synthesis (n=24), linked, N-acetylglucosamine substituted | 24 UDP-N-acetylglucosamine + Anteisopentadecanoyllipoteichoic acid (n=24), linked, unsubstituted ⇌ 24 UDP + Anteisopentadecanoyllipoteichoic acid (n=24), linked, N-acetyl-D-glucosamine | cytosol | 2.7.8.- | SMUL_RS12280 | -
rxn05229_c0: NCAIR synthetase and NCAIR mutase | ATP + H2CO3 + AIR → ADP + Phosphate + H+ + 5'-Phosphoribosyl-4-carboxy-5-aminoimidazole | cytosol | - | SMUL_RS11460 | -
rxn05450_c0: 14-methyl-trans-pentadec-2-enoyl-ACP:NAD+ oxidoreductase (A-specific) | NADH + H+ + 14-methyl-trans-pentadec-2-enoyl-ACP → NAD + 14-methyl-pentadecanoyl-ACP | cytosol | 1.3.1.0 | SMUL_RS02905 | -
rxn09997_c0: 4-amino-5-hydroxymethyl-2-methylpyrimidine synthetase | H2O + AIR ⇌ 0.5 O2 + Phosphate + H+ + Glycolaldehyde + Toxopyrimidine | cytosol | - | SMUL_RS03615 | -
rxn06673_c0: Acetyl-CoA:carbon-dioxide ligase (ADP-forming) | Acetyl-CoA + Carboxybiotin-carboxyl-carrier protein → Malonyl-CoA + Holo-[carboxylase] | cytosol | 6.4.1.2 | SMUL_RS03515 and SMUL_RS12575 | -
rxn05448_c0: 10-methyl-trans-undec-2-enoyl-ACP:NAD+ oxidoreductase (A-specific) | NADH + H+ + 10-methyl-trans-undec-2-enoyl-ACP → NAD + 10-methyl-undecanoyl-ACP | cytosol | 1.3.1.0 | SMUL_RS02905 | -
rxn05425_c0: 10-methyl-undecanoyl-ACP:malonyl-[acyl-carrier-protein] C-acyltransferase (decarboxylating) | Malonyl-acyl-carrierprotein- + 10-methyl-undecanoyl-ACP → CO2 + ACP + 12-methyl-3-oxo-tridecanoyl-ACP | cytosol | 2.3.1.0 | SMUL_RS14620 and SMUL_RS12580 and SMUL_RS01540 | -
rxn05426_c0: 12-methyl-3-oxo-tridecanoyl-ACP:NADP+ oxidoreductase | NADPH + H+ + 12-methyl-3-oxo-tridecanoyl-ACP ⇌ NADP + 12-methyl-3-hydroxy-tridecanoyl-ACP | cytosol | 1.1.1.0 | SMUL_RS07300 and SMUL_RS15850 and SMUL_RS12590 and SMUL_RS08435 and SMUL_RS14585 | -
rxn05446_c0: 6-methyl-trans-hept-2-enoyl-ACP:NAD+ oxidoreductase (A-specific) | NADH + H+ + 6-methyl-trans-hept-2-enoyl-ACP → NAD + 6-methyl-heptanoyl-ACP | cytosol | 1.3.1.0 | SMUL_RS02905 | -
rxn05417_c0: 6-methyl-heptanoyl-ACP:malonyl-[acyl-carrier-protein] C-acyltransferase (decarboxylating) | Malonyl-acyl-carrierprotein- + 6-methyl-heptanoyl-ACP → CO2 + ACP + 8-methyl-3-oxo-nonanoyl-ACP | cytosol | 2.3.1.0 | SMUL_RS14620 and SMUL_RS12580 and SMUL_RS01540 | -
rxn05418_c0: 8-methyl-3-oxo-nonanoyl-ACP:NADP+ oxidoreductase | NADPH + H+ + 8-methyl-3-oxo-nonanoyl-ACP ⇌ NADP + 8-methyl-3-hydroxy-nonanoyl-ACP | cytosol | 1.1.1.0 | SMUL_RS07300 and SMUL_RS15850 and SMUL_RS12590 and SMUL_RS08435 and SMUL_RS14585 | -
rxn09562_c0: guanylate kinase (GMP:dATP) | H+ + dATP + GMP ⇌ GDP + dADP | cytosol | - | SMUL_RS02840 | -
rxn13784_c0: RNA transcription | → RNA transcription | cytosol | - | SMUL_RS13545 and SMUL_RS02435 and SMUL_RS11000 and SMUL_RS11405 and SMUL_RS02915 and SMUL_RS13335 and SMUL_RS10725 and SMUL_RS13565 and SMUL_RS02430 and SMUL_RS10735 | -
rxn00058_c0: Ferrocytochrome-c:oxygen oxidoreductase | O2 + 4 H+ + 4 Cytochrome c2+ ⇌ 2 H2O + 4 Cytochrome c3+ | cytosol | 1.7.2.1, 1.9.3.1 | SMUL_RS04575 or SMUL_RS13210 or SMUL_RS04590 or SMUL_RS13215 or SMUL_RS13220 or (SMUL_RS05905 and SMUL_RS13225) or SMUL_RS04585 | -
rxn05735_c0: aldehyde dehydrogenase (aminoacetaldehyde, NAD) | H2O + NAD + Aminoacetaldehyde → NADH + Glycine + 2 H+ | cytosol | - | SMUL_RS01060 and SMUL_RS15135 | -
rxn12643_c0: aminopeptidase | H2O + Ala-Leu → L-Alanine + L-Leucine | cytosol | 3.4.13.18 | SMUL_RS13365 or SMUL_RS05245 or SMUL_RS01885 or SMUL_RS09570 | -
rxn05251_c0: FACOAL170(anteiso) | ATP + CoA + fa12 → PPi + AMP + fa12coa | cytosol | 6.2.1.3 | SMUL_RS00960 and SMUL_RS11665 and SMUL_RS10385 and SMUL_RS15855 and SMUL_RS09840 | -
rxn13782_c0: Protein biosynthesis | → Protein biosynthesis | cytosol | - | SMUL_RS11420 and SMUL_RS13380 and SMUL_RS00645 and SMUL_RS03790 and SMUL_RS12210 and SMUL_RS02950 and SMUL_RS07450 and SMUL_RS13445 and SMUL_RS13425 and SMUL_RS07325 and SMUL_RS11510 and SMUL_RS13375 and SMUL_RS12215 and SMUL_RS13465 and SMUL_RS13460 and SMUL_RS01115 and SMUL_RS13330 and SMUL_RS13470 and SMUL_RS03765 and SMUL_RS03385 and SMUL_RS13410 and SMUL_RS04240 and SMUL_RS03965 and SMUL_RS02395 and SMUL_RS00685 and SMUL_RS01530 and SMUL_RS13395 and SMUL_RS13385 and SMUL_RS13420 and SMUL_RS09835 and SMUL_RS00690 and SMUL_RS09520 and SMUL_RS13405 and SMUL_RS13430 and SMUL_RS02420 and SMUL_RS13355 and SMUL_RS13415 and SMUL_RS02850 and SMUL_RS13435 and SMUL_RS03370 and SMUL_RS02815 and SMUL_RS03365 and SMUL_RS13180 and SMUL_RS13340 and SMUL_RS02445 and SMUL_RS11200 and SMUL_RS02440 and SMUL_RS03270 and SMUL_RS15750 and SMUL_RS02425 and SMUL_RS13455 and SMUL_RS08230 and SMUL_RS05480 and SMUL_RS13350 and SMUL_RS13175 and SMUL_RS13345 and SMUL_RS06940 and SMUL_RS10685 and SMUL_RS11255 and SMUL_RS02415 and SMUL_RS00675 and SMUL_RS11450 and SMUL_RS09665 and SMUL_RS00705 and SMUL_RS13440 and SMUL_RS04265 and SMUL_RS11400 and SMUL_RS03960 and SMUL_RS05470 and SMUL_RS04370 and SMUL_RS13390 and SMUL_RS03265 and SMUL_RS13450 and SMUL_RS13400 | -
rxn00265_c0: citrate oxaloacetate-lyase (forming acetate from the pro-S carboxymethyl group of citrate) | Citrate ⇌ Acetate + Oxaloacetate | cytosol | 4.1.3.6 | SMUL_RS11700 or SMUL_RS11695 or SMUL_RS11705 | -
rxn02187_c0: 2-Acetolactate methylmutase | ALCTT ⇌ 2-Oxo-3-hydroxyisovalerate | cytosol | 5.4.99.3 | SMUL_RS05500 | -
rxn05460_c0: 3-Oxooctodecanoyl-ACP:malonyl-[acyl-carrier-protein] C-acyltransferase (decarboxylating) | hexadecanoyl-acp + Malonyl-acyl-carrierprotein- → CO2 + ACP + 3-Oxooctodecanoyl-ACP | cytosol | 2.3.1.0 | SMUL_RS14620 and SMUL_RS12580 and SMUL_RS01540 | -
rxn05461_c0: 3-Hydroxyoctodecanoyl-ACP:NADP+ oxidoreductase | NADPH + H+ + 3-Oxooctodecanoyl-ACP ⇌ NADP + 3-Hydroxyoctodecanoyl-ACP | cytosol | 1.1.1.0 | SMUL_RS07300 and SMUL_RS15850 and SMUL_RS12590 and SMUL_RS08435 and SMUL_RS14585 | -
rxn10313_c0: isopentadecanoyl-lipoteichoic acid synthesis (n=24), linked, N-acetylglucosamine substituted | 24 UDP-N-acetylglucosamine + Isopentadecanoyllipoteichoic acid (n=24), linked, unsubstituted ⇌ 24 UDP + Isopentadecanoyllipoteichoic acid (n=24), linked, N-acetyl-D-glucosamine | cytosol | 2.7.8.- | SMUL_RS12280 | -
rxn04132_c0: rxn04132 | H2O + 5-Hydroxyisourate → CO2 + H+ + (R)-Allantoin | cytosol | - | - | -
rxn00559_c0: D-mannose-6-phosphate aldose-ketose-isomerase | D-mannose-6-phosphate ⇌ D-fructose-6-phosphate | cytosol | 5.3.1.8 | SMUL_RS12365 | -
rxn00558_c0: D-glucose-6-phosphate aldose-ketose-isomerase | D-glucose-6-phosphate ⇌ D-fructose-6-phosphate | cytosol | 5.3.1.9 | SMUL_RS07040 | -
rxn10310_c0: isoheptadecanoyl-lipoteichoic acid synthesis (n=24), linked, N-acetylglucosamine substituted | 24 UDP-N-acetylglucosamine + Isoheptadecanoyllipoteichoic acid (n=24), linked, unsubstituted ⇌ 24 UDP + Isoheptadecanoyllipoteichoic acid (n=24), linked, N-acetyl-D-glucosamine | cytosol | 2.7.8.- | SMUL_RS12280 | -
rxn05247_c0: FACOAL140(ISO) | ATP + CoA + fa1 → PPi + AMP + fa1coa | cytosol | 6.2.1.3 | SMUL_RS00960 and SMUL_RS11665 and SMUL_RS10385 and SMUL_RS15855 and SMUL_RS09840 | -
rxn05445_c0: 4-methyl-trans-pent-2-enoyl-ACP:NAD+ oxidoreductase (A-specific) | NADH + H+ + 4-methyl-trans-pent-2-enoyl-ACP → NAD + 4-methyl-pentanoyl-ACP | cytosol | 1.3.1.0 | SMUL_RS02905 | -
rxn05413_c0: 4-methyl-pentanoyl-ACP:malonyl-[acyl-carrier-protein] C-acyltransferase (decarboxylating) | Malonyl-acyl-carrierprotein- + 4-methyl-pentanoyl-ACP → CO2 + ACP + 6-methyl-3-oxo-heptanoyl-ACP | cytosol | 2.3.1.0 | SMUL_RS14620 and SMUL_RS12580 and SMUL_RS01540 | -
rxn05414_c0: 6-methyl-3-oxo-heptanoyl-ACP:NADP+ oxidoreductase | NADPH + H+ + 6-methyl-3-oxo-heptanoyl-ACP ⇌ NADP + 6-methyl-3-hydroxy-heptanoyl-ACP | cytosol | 1.1.1.0 | SMUL_RS07300 and SMUL_RS15850 and SMUL_RS12590 and SMUL_RS08435 and SMUL_RS14585 | -
rxn05449_c0: 12-methyl-trans-tridec-2-enoyl-ACP:NAD+ oxidoreductase (A-specific) | NADH + H+ + 12-methyl-trans-tridec-2-enoyl-ACP → NAD + 12-methyl-tridecanoyl-ACP | cytosol | 1.3.1.0 | SMUL_RS02905 | -
rxn05429_c0: 12-methyl-tridecanoyl-ACP:malonyl-[acyl-carrier-protein] C-acyltransferase (decarboxylating) | Malonyl-acyl-carrierprotein- + 12-methyl-tridecanoyl-ACP → CO2 + ACP + 14-methyl-3-oxo-pentadecanoyl-ACP | cytosol | 2.3.1.0 | SMUL_RS14620 and SMUL_RS12580 and SMUL_RS01540 | -
rxn05430_c0: 14-methyl-3-oxo-pentadecanoyl-ACP:NADP+ oxidoreductase | NADPH + H+ + 14-methyl-3-oxo-pentadecanoyl-ACP ⇌ NADP + 14-methyl-3-hydroxy-pentadecanoyl-ACP | cytosol | 1.1.1.0 | SMUL_RS07300 and SMUL_RS15850 and SMUL_RS12590 and SMUL_RS08435 and SMUL_RS14585 | -
rxn00743_c0: Glycerone phosphate phosphohydrolase (alkaline optimum) | H2O + Glycerone-phosphate → Phosphate + Glycerone | cytosol | 3.1.3.1, 3.1.3.2 | SMUL_RS04985 and SMUL_RS02235 | -
rxn10202_c0: glycerol-3-phosphate: acyl-coa acyltransferase (16:0) | H+ + Glycerol-3-phosphate + Palmitoyl-CoA → CoA + 1-hexadecanoyl-sn-glycerol 3-phosphate | cytosol | 2.3.1.15 | SMUL_RS01580 and SMUL_RS01535 | -
rxn10211_c0: palmitoyl-1-acylglycerol-3-phosphate O-acyltransferase | Palmitoyl-CoA + 1-hexadecanoyl-sn-glycerol 3-phosphate → CoA + 1,2-dihexadecanoyl-sn-glycerol 3-phosphate | cytosol | 2.3.1.51 | SMUL_RS10015 | -
rxn05252_c0: FACOAL170(ISO) | ATP + CoA + fa11 → PPi + AMP + fa11coa | cytosol | 6.2.1.3 | SMUL_RS00960 and SMUL_RS11665 and SMUL_RS10385 and SMUL_RS15855 and SMUL_RS09840 | -
rxn10309_c0: stearoyl-lipoteichoic acid synthesis (n=24), linked, N-acetylglucosamine substituted | 24 UDP-N-acetylglucosamine + Stearoyllipoteichoic acid (n=24), linked, unsubstituted ⇌ 24 UDP + Stearoyllipoteichoic acid (n=24), linked, N-acetyl-D-glucosamine | cytosol | 2.7.8.- | SMUL_RS12280 | -
rxn05249_c0: FACOAL150(ISO) | ATP + CoA + fa3 → PPi + AMP + fa3coa | cytosol | 6.2.1.3 | SMUL_RS00960 and SMUL_RS11665 and SMUL_RS10385 and SMUL_RS15855 and SMUL_RS09840 | -
rxn10315_c0: isohexadecanoyl-lipoteichoic acid synthesis (n=24), linked, N-acetylglucosamine substituted | 24 UDP-N-acetylglucosamine + Isohexadecanoyllipoteichoic acid (n=24), linked, unsubstituted ⇌ 24 UDP + Isohexadecanoyllipoteichoic acid (n=24), linked, N-acetyl-D-glucosamine | cytosol | 2.7.8.- | SMUL_RS12280 | -
rxn05447_c0: 8-methyl-trans-non-2-enoyl-ACP:NAD+ oxidoreductase (A-specific) | NADH + H+ + 8-methyl-trans-non-2-enoyl-ACP → NAD + 8-methyl-nonanoyl-ACP | cytosol | 1.3.1.0 | SMUL_RS02905 | -
rxn05421_c0: 8-methyl-nonanoyl-ACP:malonyl-[acyl-carrier-protein] C-acyltransferase (decarboxylating) | Malonyl-acyl-carrierprotein- + 8-methyl-nonanoyl-ACP → CO2 + ACP + 10-methyl-3-oxo-undecanoyl-ACP | cytosol | 2.3.1.0 | SMUL_RS14620 and SMUL_RS12580 and SMUL_RS01540 | -
rxn05422_c0: 10-methyl-3-oxo-undecanoyl-ACP:NADP+ oxidoreductase | NADPH + H+ + 10-methyl-3-oxo-undecanoyl-ACP ⇌ NADP + 10-methyl-3-hydroxy-undecanoyl-ACP | cytosol | 1.1.1.0 | SMUL_RS07300 and SMUL_RS15850 and SMUL_RS12590 and SMUL_RS08435 and SMUL_RS14585 | -
rxn04133_c0: rxn04133 | H2O + 5-Hydroxyisourate → CO2 + H+ + Allantoin | cytosol | - | - | -
rxn11937_c0: Nitrogen:(NAD) oxidoreductase (N2O-forming) | NADH + H+ + Nitrous oxide → H2O + NAD + N2 | cytosol | 1.7.99.6 | SMUL_RS10590 | -
rxn01819_c0: Nomega,Nomega'-dimethyl-L-arginine dimethylamidohydrolase | H2O + NG,NG-Dimethyl-L-arginine → Citrulline + (CH3)2NH | cytosol | 3.5.3.18 | SMUL_RS02215 | -
rxn00231_c0: Acetamide amidohydrolase | H2O + Acetamide → NH3 + Acetate | cytosol | 3.5.1.4 | SMUL_RS00510 and SMUL_RS11070 | -
rxn10308_c0: myristoyl-lipoteichoic acid synthesis (n=24), linked, N-acetylglucosamine substituted | 24 UDP-N-acetylglucosamine + Myristoyllipoteichoic acid (n=24), linked, unsubstituted ⇌ 24 UDP + Myristoyllipoteichoic acid (n=24), linked, N-acetyl-D-glucosamine | cytosol | 2.7.8.- | SMUL_RS12280 | -
rxn06526_c0: protein-dithiol:NADP+ oxidoreductase | NADP + Protein dithiol ⇌ NADPH + H+ + Protein disulfide | cytosol | 1.8.1.8 | SMUL_RS09635 | -
rxn00950_c0: Cystathionine L-homocysteine-lyase (deaminating) | H2O + Cystathionine → NH3 + Pyruvate + Homocysteine | cytosol | 4.4.1.8 | SMUL_RS10255 | -
rxn05938_c0: pyruvate ferredoxin oxidoreductase | CO2 + Acetyl-CoA + H+ + Reducedferredoxin ⇌ CoA + Pyruvate + Oxidizedferredoxin | cytosol | 1.2.7.1 | SMUL_RS13100 | -
rxn02185_c0: 2-Acetolactate pyruvate-lyase (carboxylating) | TPP + ALCTT ⇌ Pyruvate + 2-Hydroxyethyl-ThPP | cytosol | 2.2.1.6 | SMUL_RS08160 and SMUL_RS08165 | -
rxn03194_c0: (S)-2-Aceto-2-hydroxybutanoate pyruvate-lyase (carboxylating) | 2-Oxobutyrate + 2-Hydroxyethyl-ThPP ⇌ TPP + 2-Aceto-2-hydroxybutanoate | cytosol | 2.2.1.6 | SMUL_RS08160 and SMUL_RS08165 | -
rxn05902_c0: sulphite reductase | 3 H2O + H2S + 3 Oxidizedferredoxin ⇌ 6 H+ + Sulfite + 3 Reducedferredoxin | cytosol | 1.8.7.1 | SMUL_RS15410 | -
rxn05464_c0: trans-Octodec-2-enoyl-ACP:NAD+ oxidoreductase (A-specific) | NADH + H+ + trans-Octodec-2-enoyl-ACP → NAD + Octodecanoyl-ACP | cytosol | 1.3.1.0 | SMUL_RS02905 | -
rxn10312_c0: isotetradecanoyl-lipoteichoic acid synthesis (n=24), linked, N-acetylglucosamine substituted | 24 UDP-N-acetylglucosamine + Isotetradecanoyllipoteichoic acid (n=24), linked, unsubstituted ⇌ 24 UDP + Isotetradecanoyllipoteichoic acid (n=24), linked, N-acetyl-D-glucosamine | cytosol | 2.7.8.- | SMUL_RS12280 | -
rxn12008_c0: rxn12008 | Isopentenyldiphosphate + all-trans-Heptaprenyl diphosphate → PPi + H+ + Farnesylfarnesylgeraniol | cytosol | 2.5.1.- | - | -
rxn12224_c0: 2-octaprenyl-6-methoxyphenol hydroxylase | O2 + 2-Octaprenyl-6-methoxyphenol → H2O + 2-Octaprenyl-6-methoxy-1,4-benzoquinone | cytosol | - | - | -
rxn10336_c0: stearoyl-cardiolipin synthase | 2 Phosphatidylglycerol dioctadecanoyl → Glycerol + Stearoylcardiolipin (B. subtilis) | cytosol | - | - | -
rxn04675_c0: menaquinone biosynthesis protein-related | 2-Oxoglutarate + H+ + Isochorismate → CO2 + Pyruvate + SHCHC | cytosol | 2.5.1.64, 4.1.1.71, 4.1.3.- | - | -
rxn00137_c0: Adenosine 3',5'-bisphosphate 3'-phosphohydrolase | H2O + Adenosine 3-5-bisphosphate → Phosphate + AMP | cytosol | 3.1.3.7 | - | -
rxn12239_c0: 4-hydroxy-benzyl-alcohol dehydrogenase | NAD + 4-Hydroxy-benzylalcohol → NADH + H+ + p-Hydroxybenzaldehyde | cytosol | - | - | -
rxn12225_c0: 2-octaprenylphenol hydroxylase | O2 + 2 2-Octaprenylphenol → 2 2-Octaprenyl-6-hydroxyphenol | cytosol | - | - | -
rxn11944_c0: Methyltransferase | S-Adenosyl-L-methionine + Tetrahydropteroyltri-L-glutamate → S-Adenosyl-homocysteine + H+ + 5-Methyltetrahydropteroyltri-L-glutamate | cytosol | 2.1.1.- | SMUL_RS05205 | -
rxn07438_c0: peptide-methionine:thioredoxin-disulfide S-oxidoreductase | H2O + trdox + Peptide-L-methionine ⇌ trdrd + Peptide-L-methionine (R)-S-oxide | cytosol | 1.8.4.12 | SMUL_RS10420 | -
rxn09296_c0: hydrogen peroxide reductase (thioredoxin) | H2O2 + trdrd → 2 H2O + trdox | cytosol | 1.11.1.- | SMUL_RS16865 and SMUL_RS02270 and SMUL_RS01155 | -
rxn00125_c0: S-Adenosyl-L-methionine hydrolase | H+ + 5-Methylthioadenosine + L-Homoserine → H2O + S-Adenosyl-L-methionine | cytosol | 3.3.1.2 | - | -
rxn13085_c0: Spermidine synthase | S-Adenosyl-L-methionine + Putrescine → CO2 + 5-Methylthioadenosine + Spermidine | cytosol | - | - | -